Biosynthesis of ansamycins in Candidatus Moranella endobia PCVAL
Subsystem of Path2Models BMID000000142445, a genome-scale metabolic model of Candidatus Moranella endobia PCVAL. It holds 1 reaction and 1 gene.
The model assigns no subsystems; reactions are grouped by the KEGG pathway of their KEGG reaction, so a group may be only a fragment of its pathway. Arrows are two-way because the pipeline did not curate directions.

- sedoheptulose 7-phosphate(2-) + 1-deoxy-1-imino-D-erythrose 4-phosphate <-> 3-amino-3-deoxy-D-fructose 6-phosphate + D-ribose 5-phosphate in the intracellular. sedoheptulose-7-phosphate:D-glyceraldehyde-3-phosphate glycolaldehydetransferase (EC 2.2.1.-, 2.2.1.1), encoded by MPC_114.